One subsystem of AGORA2 Escherichia coli PA28, a genome-scale metabolic model of Escherichia coli PA28, version 2.01: 11 reactions and 12 genes.

1. Acetoacetyl Coenzyme A:Acetate Coa-Transferase, EC 6.2.1.16
   Acetoacetate + ATP + CoA → Acetoacetyl-CoA + AMP + Diphosphate  (cytosol)
   Genes: ECPA28_RS13830 and unknown gene

2. Methylmalonyl-CoA mutase, EC 5.4.99.2
   Succinyl-CoA ⇌ (R)-methylmalonyl-CoA(5-)  (cytosol)
   Genes: ECPA28_RS07380

3. 2-Oxobutanoate formate lyase, EC 2.3.1.54
   2-Oxobutanoate + CoA → Formate + Propanoyl-CoA  (cytosol)
   Genes: (ECPA28_RS06395 or ECPA28_RS02035) or ECPA28_RS06395

4. 2-Methylcitrate Synthase, EC 2.3.3.5
   H2O + Oxaloacetate + Propanoyl-CoA → 2-methylcitrate(3-) + CoA + H+  (cytosol)
   Genes: ECPA28_RS22835

5. 2-methylcitrate dehydratase, EC 4.2.1.79
   2-methylcitrate(3-) → (Z)-but-2-ene-1,2,3-tricarboxylate + H2O  (cytosol)
   Genes: ECPA28_RS22830

6. 2-methylisocitrate dehydratase, EC 4.2.1.99
   (Z)-but-2-ene-1,2,3-tricarboxylate + H2O → (2S,3R)-3-hydroxybutane-1,2,3-tricarboxylate  (cytosol)

7. methylisocitrate lyase, EC 4.1.3.30
   (2S,3R)-3-hydroxybutane-1,2,3-tricarboxylate ⇌ Pyruvate + Succinate  (cytosol)
   Genes: ECPA28_RS22840

8. Phosphate acetyltransferase, EC 2.3.1.8
   phosphate + Propanoyl-CoA → CoA + Propanoyl phosphate  (cytosol)
   Genes: ECPA28_RS10560

9. Propionate kinase, EC 2.7.2.1
   ADP + Propanoyl phosphate ⇌ ATP + Propionate  (cytosol)
   Genes: (ECPA28_RS06390 or ECPA28_RS10565) or ECPA28_RS06390

10. Acetate Coenzyme A Ligase (ADP-Forming), EC 6.2.1.13
   ATP + CoA + Propionate → ADP + phosphate + Propanoyl-CoA  (cytosol)
   Genes: ECPA28_RS22825 and ECPA28_RS01380

11. Acetyl Coenzyme A Synthase (Propionate), EC 6.2.1.17
   ATP + CoA + Propionate → AMP + Propanoyl-CoA + Diphosphate  (cytosol)
   Genes: ECPA28_RS22825

Genes: ECPA28_RS13830, ECPA28_RS22825, ECPA28_RS01380, ECPA28_RS22830, ECPA28_RS22840, ECPA28_RS22835, ECPA28_RS07380, ECPA28_RS06395, ECPA28_RS02035, ECPA28_RS06390, ECPA28_RS10565, ECPA28_RS10560

Subsystem: Propanoate metabolism